Skeletal Muscle ['T1(81384)'] (ACabbia/tissueModels-distance): Transport, Nuclear
Organism: an organism or community that the file does not name
22 reactions.
The model file names no subsystems; reactions are grouped by the subsystem or pathway that their identifiers have in BiGG, VMH, KEGG or MetaCyc, so a group may be only a fragment of its pathway.

1. N-acetylneuraminate nuclear import
   N-acetylneuraminate [cytoplasm] -> N-acetylneuraminate [nucleus]

2. CMP-Sia nuclear export
   CMP-N-acetyl-beta-neuraminate(2-) [nucleus] -> CMP-N-acetyl-beta-neuraminate(2-) [cytoplasm]

3. CTP diffusion in nucleus
   CTP(4-) [cytoplasm] <-> CTP(4-) [nucleus]

4. dCTP diffusion in nucleus
   dCTP [cytoplasm] <-> dCTP [nucleus]

5. dTDP nuclear transport
   dTDP(3-) [cytoplasm] <-> dTDP(3-) [nucleus]

6. dTTP diffusion in nucleus
   dTTP(4-) [cytoplasm] <-> dTTP(4-) [nucleus]

7. dUDP nuclear transport
   dUDP(3-) [cytoplasm] <-> dUDP(3-) [nucleus]

8. dUMP nuclear transport
   dUMP(2-) [cytoplasm] <-> dUMP(2-) [nucleus]

9. deoxyuridine  transport in nucleus
   2'-deoxyuridine [cytoplasm] <-> 2'-deoxyuridine [nucleus]

10. hydrogen peroxide nuclear transport
   hydrogen peroxide [cytoplasm] <-> hydrogen peroxide [nucleus]

11. H2O transport, nuclear
   H2O [nucleus] <-> H2O [cytoplasm]

12. inositol 1,3,4,5,6-pentakisphosphate nuclear transport (diffusion)
   myo-inositol 1,3,4,5,6-pentakisphosphate(10-) [cytoplasm] <-> myo-inositol 1,3,4,5,6-pentakisphosphate(10-) [nucleus]

13. inositol hexakisphosphate nuclear transport (diffusion)
   myo-inositol hexakisphosphate(12-) [cytoplasm] <-> myo-inositol hexakisphosphate(12-) [nucleus]

14. ammonia nuclear transport
   ammonium [cytoplasm] <-> ammonium [nucleus]

15. superoxide anion transport via diffusion (nucleus)
   superoxide [cytoplasm] <-> superoxide [nucleus]

16. O2 nuclear transport
   dioxygen [cytoplasm] <-> dioxygen [nucleus]

17. phosphatidylinositol nuclear transport (diffusion)
   1-phosphatidyl-1D-myo-inositol(1-) [cytoplasm] <-> 1-phosphatidyl-1D-myo-inositol(1-) [nucleus]

18. phosphatidylinositol 4,5-bisphosphate nuclear transport (diffusion)
   1-phosphatidyl-1D-myo-inositol 4,5-bisphosphate [cytoplasm] <-> 1-phosphatidyl-1D-myo-inositol 4,5-bisphosphate [nucleus]

19. phosphatidylinositol 4-phosphate nuclear transport (diffusion)
   1-phosphatidyl-1D-myo-inositol 4-phosphate(3-) [cytoplasm] <-> 1-phosphatidyl-1D-myo-inositol 4-phosphate(3-) [nucleus]

20. phosphate transport, nuclear
   phosphate [nucleus] <-> phosphate [cytoplasm]

21. Transport reaction
   diphosphate(3-) [cytoplasm] <-> diphosphate(3-) [nucleus]

22. transport of GABA
   gamma-aminobutyric acid [cytoplasm] -> gamma-aminobutyric acid [nucleus]